Alanine, aspartate and glutamate metabolism in an organism or community that the file does not name
Subsystem of 2014_05_20_model (marichards/methanococcus), a genome-scale metabolic model of an organism or community that the file does not name. It holds 8 reactions and 15 genes.
The model file names no subsystems; reactions are grouped by the subsystem or pathway that their identifiers have in BiGG, VMH, KEGG or MetaCyc, so a group may be only a fragment of its pathway.

- ATP + L-Aspartate + Citrulline ⇌ L-Argininosuccinate + PPi + AMP in the cytosol. L-Citrulline:L-aspartate ligase (AMP-forming) (EC 6.3.4.5), encoded by mmp0073.
- L-Argininosuccinate ⇌ Fumarate + L-Arginine in the cytosol. N-(L-Argininosuccinate) arginie-lyase (EC 4.3.2.1), encoded by mmp0013.
- H2O + L-Alanine + NAD ⇌ H + NADH + NH3 + Pyruvate in the cytosol. L-Alanine:NAD+ oxidoreductase (deaminating) (EC 1.4.1.1), encoded by mmp1513.
- ATP + NH3 + L-Glutamate → H + Phosphate + ADP + L-Glutamine in the cytosol. L-Glutamate:ammonia ligase (ADP-forming) (EC 6.3.1.2), encoded by mmp1206.
- D-fructose-6-phosphate + L-Glutamine ⇌ L-Glutamate + D-Glucosamine_phosphate in the cytosol. L-Glutamine:D-fructose-6-phosphate aminotransferase (hexose (EC 2.6.1.16), encoded by mmp1680.
- L-Aspartate + 2-Oxoglutarate ⇌ Oxaloacetate + L-Glutamate in the cytosol. L-Aspartate:2-oxoglutarate aminotransferase (EC 2.6.1.1), encoded by (mmp1396 or mmp1216 or mmp1072 or mmp0391 or mmp1527.
- NADP + 2 L-Glutamate ⇌ H + NADPH + L-Glutamine + 2-Oxoglutarate in the cytosol. L-Glutamate:NADP+ oxidoreductase (transaminating) (EC 1.4.1.13), encoded by (mmp0496 or mmp0082 or mmp0081 or mmp0080.
- H2O + ATP + L-Aspartate + L-Glutamine → PPi + L-Glutamate + AMP + L-Asparagine in the cytosol. L-aspartate:L-glutamine amido-ligase (AMP-forming) (EC 6.3.5.4), encoded by mmp0918.